lane121s003955_bin.1.s (franciscozorrilla/soil_auxo): Lysine metabolism
Organism: an organism or community that the file does not name
6 reactions and 5 genes.
The model file names no subsystems; reactions are grouped by the subsystem or pathway that their identifiers have in BiGG, VMH, KEGG or MetaCyc, so a group may be only a fragment of its pathway.

1. Cadaverine aminotranferase
   1,5-Diaminopentane + 2-Oxoglutarate -> L-Glutamate + H2O + H+ + Piperideine  (cytosol)

2. 5-aminopentanoate:2-oxoglutarate aminotransferase, EC 2.6.1.48
   5-Aminopentanoate + 2-Oxoglutarate <-> L-Glutamate + 5-Oxopentanoate  (cytosol)
   Genes: NODE_22_length_61289_cov_128_561516_56

3. Glutarate-semialdehyde:NAD+ oxidoreductase, EC 1.2.1.20
   H2O + Nicotinamide adenine dinucleotide + 5-Oxopentanoate <-> Glutarate + 2 H+ + Nicotinamide adenine dinucleotide - reduced  (cytosol)
   Genes: NODE_26_length_54591_cov_109_515867_44 or NODE_3_length_307176_cov_123_262818_179

4. Glutaryl-CoA synthetase, EC 6.2.1.6
   ATP + Coenzyme A + Glutarate -> ADP + Glutaryl-CoA mitochondria + Phosphate  (cytosol)

5. Glutaryl-CoA dehydrogenase (citosol), EC 1.3.8.6, 1.3.99.7
   Flavin adenine dinucleotide oxidized + Glutaryl-CoA mitochondria + H+ -> Crotonoyl-CoA + CO2 + Flavin adenine dinucleotide reduced  (cytosol)
   Genes: NODE_7_length_205114_cov_160_359442_106

6. Piperideine dehydrogenase, EC 1.5.1
   2 H2O + Nicotinamide adenine dinucleotide + Piperideine -> 5-Aminopentanoate + H+ + Nicotinamide adenine dinucleotide - reduced  (cytosol)
   Genes: NODE_3_length_307176_cov_123_262818_250